One subsystem of AGORA2 Escherichia coli 3006, a genome-scale metabolic model of Escherichia coli 3006, version 2.01: 581 reactions and 117 genes.

1. Demand for ATP, Cytosolic
   ATP + H2O -> ADP + H+ + phosphate  (cytosol)

2. DNA replication
   -> DNA replication  (cytosol)
   Genes: (EC3006_RS11180 or WP_001281242.1) and (EC3006_RS15965 or WP_001295576.1) and EC3006_RS03310 and unknown genes and EC3006_RS17125 and unknown gene and (EC3006_RS26610 or EC3006_RS26595 or EC3006_RS00115 or WP_000290819.1 or WP_000126689.1 or EC3006_RS02170 or EC3006_RS29620) and (EC3006_RS03845 or WP_000072067.1) and unknown gene and EC3006_RS02755 and (EC3006_RS07020 or WP_000918827.1 or WP_000761836.1 or WP_071528453.1 or EC3006_RS27730) and unknown gene and EC3006_RS03830 and EC3006_RS20560 and EC3006_RS19835 and EC3006_RS21970 and EC3006_RS09935 and EC3006_RS07190 and EC3006_RS07245 and EC3006_RS03835 and unknown genes

3. Protein biosynthesis
   -> Protein biosynthesis  (cytosol)
   Genes: EC3006_RS05955 and EC3006_RS09030 and EC3006_RS05835 and EC3006_RS18605 and EC3006_RS02525 and EC3006_RS05910 and unknown gene and EC3006_RS05925 and EC3006_RS05940 and unknown genes and EC3006_RS01540 and EC3006_RS0122990 and EC3006_RS08725 and unknown gene and EC3006_RS01545 and EC3006_RS05725 and EC3006_RS04165 and EC3006_RS05915 and EC3006_RS05865 and EC3006_RS05850 and EC3006_RS09475 and EC3006_RS22045 and EC3006_RS13330 and EC3006_RS04170 and (EC3006_RS21305 or EC3006_RS05935) and EC3006_RS05860 and EC3006_RS06525 and EC3006_RS05870 and EC3006_RS09045 and EC3006_RS05920 and EC3006_RS22730 and EC3006_RS0123755 and EC3006_RS18790 and EC3006_RS05880 and (EC3006_RS05985 or WP_000004454.1) and EC3006_RS0125310 and EC3006_RS05840 and EC3006_RS05905 and EC3006_RS14050 and EC3006_RS05885 and EC3006_RS14055 and EC3006_RS06425 and unknown gene and EC3006_RS02520 and EC3006_RS05945 and EC3006_RS07025 and EC3006_RS20320 and EC3006_RS05900 and EC3006_RS05830 and EC3006_RS05845 and EC3006_RS06420 and EC3006_RS03825 and EC3006_RS21950 and EC3006_RS01535 and EC3006_RS05890 and EC3006_RS04530 and EC3006_RS06230 and EC3006_RS05895 and EC3006_RS0125315 and EC3006_RS05855 and EC3006_RS14040 and EC3006_RS04525 and EC3006_RS11770 and EC3006_RS14035 and (EC3006_RS02750 or EC3006_RS21300) and unknown gene and EC3006_RS09975 and EC3006_RS06225 and EC3006_RS01250 and EC3006_RS14430 and EC3006_RS05875 and EC3006_RS02530 and EC3006_RS14045 and EC3006_RS19825 and EC3006_RS05720 and EC3006_RS05515

4. RNA transcription
   -> RNA transcription  (cytosol)
   Genes: (EC3006_RS0125515 or WP_000239730.1) and EC3006_RS09210 and EC3006_RS02510 and unknown genes and EC3006_RS07070 and EC3006_RS05950 and (EC3006_RS07015 or EC3006_RS13125 or WP_000437375.1) and unknown gene and (EC3006_RS06505 or WP_001031057.1) and EC3006_RS02515 and EC3006_RS10730 and EC3006_RS09040

Boundary reactions, cytosol, leaves the system: 4-Hydroxy-benzyl alcohol; 5-deoxyribose; 5-Methylthio-D-ribose; S-Adenosyl-4-methylthio-2-oxobutanoate; glycolaldehyde; Hydroquinone; Sodium; Biotin; 5-Deoxyadenosine; glycine betaine; KDO(2)-lipid IV(A) with laurate; [ThiS protein].

Boundary reactions, cytosol, both ways: 4,5-dihydroxy-2,3-pentanedione; Produced biomass; Peptidoglycan polymer (n-1 subunits); 5,6-Dimethylbenzimidazole; Sulfur; Thiocarboxy-[ThiS protein].

Boundary reactions, extracellular space, both ways: 1,5-Diaminopentane; 1-hydroxy S-ibuprofen; 1-hydroxy S-ibuprofen-glucuronide; 1-OH-midazolam-glucuronide; 1-OH-midazolam; 2-Dehydro-3-deoxy-D-gluconate; 2-Demethylmenaquinone 8; 2-hydroxy-atorvastatin-acid / ortho-hydroxy-atorvastatin acid; 2-hydroxy-atorvastatin-acyl-glucuronide; 2-hydroxy-atorvastatin-lactone / ortho-hydroxy-atorvastatin lactone; 2-hydroxy-atorvastatin-lactone-glucuronide; 2-hydroxy-S-ibuprofen; 2-hydroxy S-ibuprofen-glucuronide; 2-Hydroxyphenylacetate; 2-Oxobutanoate; 2-Hydroxycarbamazepine; 2-Hydroxy Carbamazepine Glucuronide; 2-Hydroxymetronidazole; 2-Hydroxymetronidazole Glucuronide; L-dopa; 3-hydroxy S-ibuprofen; 3-hydroxy S-ibuprofen-glucuronide; 3-methoxy-acetaminophen; 3-Hydroxycarbamazepine; 3-Hydroxy Carbamazepine Glucuronide; 3-Hydroxydesloratadine; 3-Hydroxydesloratadine Glucuronide; 3-Hydroxy N-Desethylamiodarone (3-Hydroxy_MDEA) (M8); 3-Hydroxy N-Desethylamiodarone Glucuronide (3-Hydroxy_MDEA_Glc) (M15); 3-Hydroxymorphinan; 3-Hydroxymorphinan O-Glucuronide; 4-Aminobutanoate; 4-Aminobenzoate; 4-Dehydroxytempol; 4-Dehydroxytempol 1-O-Glucuronide; 4-OH-midazolam-glucuronide; 4-Hydroxydiclofenac; 4-Hydroxydiclofenac Glucuronide; 4-Hydroxybenzyl Ketoprofen; 4-Hydroxybenzyl Ketoprofen Glucuronide; 4-Hydroxy Levamisole (M1); 4-Hydroxy Levamisole Glucuronide; 4-Hydroxymethamphetamine; 4-Hydroxymethamphetamine Glucuronide; 4-Hydroxypropanolol; 4-Hydroxypropranolol Glucuronide; 4-Hydroxytriazolam; 4-Hydroxy Triazolam Glucuronide; 4-Hydroxyvoriconazole; 4-Hydroxyvoriconazole Glucuronide; 4-OH-midazolam; 5-Aminosalicylic Acid (Mesalamine); 5-Fluorouracil; 5-Methyltetrahydrofolate; 5-Hydroxy-Sulfapyridine; 5-Hydroxy-Sulfapyridine-O-Glucuronide; 5-hydroxy-fluvastatin; 5-hydroxy-fluvastatin-glucuronide; 6-beta-OH-gliclazide; 6-beta-OH-gliclazide-glucuronide; 6-hydroxy-fluvastatin; 6-hydroxy-fluvastatin-glucuronide; 7-Aminoclonazepam; 7-beta-OH-gliclazide; 7-beta-OH-gliclazide-glucuronide; 7-Dehydrochenodeoxycholate; 3alpha,12alpha-Dihydroxy-7-oxo-5beta-cholanate; 7-hydroxy-Efavirenz; 7-hydroxy-Efavirenz Glucuronide; 8,14-Dihydroxyefavirenz; 8,14-Dihydroxyefavirenz Glucuronide; 8-hydroxy-Efavirenz; 8-hydroxy-Efavirenz Glucuronide; chenodeoxycholate; L-cysteate(1-); N-Hydroxylated Phenacetin; N-Hydroxylated Phenacetin Glucuronide; R-6-Hydroxywarfarin; R-6-Hydroxywarfarin Glucuronate; R-7-Hydroxywarfarin; R-7-Hydroxy Warfarin Glucuronate; R-8-Hydroxywarfarin; R-8-Hydroxywarfarin Glucuronate; S-4-Hydroxywarfarin; S-4-Hydroxywarfarin Glucuronate; S-6-Hydroxywarfarin; S-6-Hydroxywarfarin Glucuronate; Acetate; N-Acetyl-5-Aminosalicylic Acid; Acetyl 4-Aminobenzoylglycine; Acetyl 4-Aminobenzoylglycine Glucuronide; Acetoacetate; Acetaldehyde; N-acetyl-D-glucosamine; N-Acetylisoniazid; acetaminophen/ paracetamol; Acetaminophen Glucuronide; Acetaminophen glucuronide; Adenosine; Adenosylcobalamin; 2-Oxoglutarate; D-alanine; L-alanine; L-alanyl-L-aspartate; L-alanyl-L-glutamine; L-alanyl-L-glutamate; L-alanylglycine; L-alanyl-L-histidine; L-alanyl-L-leucine; L-alanyl-L-threonine; Allantoin; 4-Hydroxyalprazolam; 4-Hydroxyalprazolam Glucuronide; Alpha-Hydroxyalprazolam; Alpha-Hydroxyalprazolam Glucuronide; Desmethylalfentanil (AM14); Desmethylalfentanil Glucuronide (AM14 Glucuronide); AM1c (cyclosporine); AM1c-glucuronide (cyclosporine); N-(4-Hydroxyphenyl)Propanamide (AM5); N-(4-Hydroxyphenyl)Propanamide Glucuronide (AM5 Glucuronide); Desmethylnoralfentanil (AM6); Desmethylnoralfentanil Glucuronide (AM6 Glucuronide); Amiodarone; Carboxylamiodarone (M12); Carboxylamiodarone Glucuronide (M19); Amiodarone Glucuronide (M16); 4-Aminobenzoylglycine; 4-Aminobenzoylglycine Glucuronide; Oxidation Product Of M3 M6; Amantadine M6 Glucuronide; 7-Amino Nitrozepam; L-arabinose; Arbutin; L-arginine; L-asparagine; arsenite; arsenate; L-aspartate; atorvastatin-acid; atorvastatin-acyl-glucuronide / G2; atorvastatin-ether-glucuronide -G1; atorvastatin-lactone; atorvastatin-lactone-ether-glucuronide / G3; (Bis-(P-Hydroxyphenyl)-Pyridyl-2-Methane; Bis-(P-Hydroxy-Phenyl)-Pyridyl-2-Methane Glucuronide; BILR 355; BILR M10; BILR M12; BILR M14.

Boundary reactions, extracellular space, both ways: BILR M15; BILR M16; BILR M7; Bosentan; Bosentan Glucuronide; Biotin; Butyrate; butanesulfonate; benzoate; Benzoic Acid Glucuronide; Benzamide; calcium(2+); S-carboxy ibuprofen; S-carboxy ibuprofen glucuronide; Cob(I)alamin; Cob(II)alamin; Carbamazepine; Carbamazepine Glucuronide; Cadmium; CD6168; CD6168 Glucuronide; L-cysteinylglycine; Chloramphenicol; Chloramphenicol 3-Glucuronide; Choline; Cholate; Citrate; Chloride; Celecoxib; Carboxycelecoxib; Carboxycelecoxib Glucuronide; Celecoxib Glucuronide; Clopidogrel Carboxylic Acid; Clopidogrel Acyl-Beta-D-Glucuronide; Carbon dioxide; Co2+; L-Carnitine; cerivastatin-M1; cerivastatin-M23; cytosine; crotonobetaine; Cu2+; cerivastatin-M1-glucuronide; cerivastatin-M23-glucuronide; Cyanate; Cytidine; Clonazepam; Deaminated Amiodarone (M5); Deaminated Amiodarone Glucuronide (M14); 2-deoxyadenosine; Diclofenac; Diclofenac Acyl Glucuronide; deoxycholic acid; Deoxycytidine; Di-N-Desethylamiodarone (DDEA); Di-N-Desethylamiodarone Glucuronide Conjugate (DDEA_Glc); Desmethylastemizole; Desmethylastemozole Glucuronide; Gemcitabine; 2,2-Difluorodeoxyuridine; glycochenodeoxycholate; Deoxyguanosine; 2,3-dihydroxicinnamic acid; 3-(2,3-Dihydroxyphenyl)propanoate; Digoxin; Digoxin 16-Glucuronide; Deoxyinosine; Deleobuvir; Deleobuvir Glucuronide; Dimethylamine; Dimethyl sulfide; Dimethyl sulfoxide; 5-O-Desmethyl Donepezil; 6-O-Desmethyldonepezil; Donepezil Metabolite M11; Donepezil Metabolite M12; Donepezil Metabolite M13; Donepezil Metabolite M14; Donepezil Metabolite M9; Etravarine Dihydroxylated (M4, M5, M6); Etravarine Dihydroxylated Glucuronide; Dihydroxyvoriconazole; Dihydroxyvoriconazole Glucuronide; Dopamine; 2-deoxy-D-ribose; Deoxyuridine; Dextrorphan; Dextrorphan O-Glucuronide; Efavirenz; Efavirenz Glucuronide; Eltrombopag; Eltrombopag Glucuronide (M2); Eltrombopag M3 (Glucuronide Conjugate); Eltrombopag M4 (Glucuronide Conjugate); Estradiol c; 17beta-estradiol 3-glucosiduronic acid; Estriol c; 16-Glucuronide-estriol; Estrone cytosol; estrone 3-glucosiduronic acid; Ethanolamine; ethanesulfonate; Ethanol; Ezetimibe; Ezetimibe Glucuronide; formaldehyde; 5-Fluorocytosine; Fe2+; Fe3+; Ferrichrome; Folate; Formate; D-Fructose; D-Fructuronate; L-Fucose 1-phosphate; Fumarate; fluvastatin; fluvstatin-glucuronide; des-isopropyl-dihydro-fluvastatin-tetranor; des-isopropyl-dihydro-fluvastatin-tetranor-glucuronide; D-Glucose 6-phosphate; D-Galactose; D-Galactarate; D-Galactonate; galactitol; D-Galacturonate; D-Glucosamine; gamma-butyrobetaine; glycocholate; glucuronide-conjugate of 3-methoxy-acetaminophen; D-glucose; D-gluconate; D-glucarate(2-); D-glucuronate; L-glutamine; Galantamine; Galantamine Glucuronide; L-glutamate; Glycine; Glycyl-L-asparagine; Glycyl-L-aspartate; glycine betaine; Glycerol; Glycerol 3-phosphate; Gly-Cys; Glycyl-L-glutamine; Glycyl-L-glutamate; Glycylleucine; Glycyl-L-methionine; Glycylphenylalanine.

Boundary reactions, extracellular space, both ways: Glycylproline; Glycyl-L-tyrosine; Gemfibrozil; Gemfibrozil 1-O-Beta-Glucuronide; Gemfibrozil M1 (4-Ring Hydroxylated Metabolite); Gemfibrozil M2 (Benzyl Alcohol Metabolite); Gemfibrozil M3 (Benzoic Acid Metabolite); M3 Glucuronide; M2 Glucuronide; M1 Glucuronide; Guanosine; glucuronide-thiomethyl-acetaminophen conjugate; proton; Hydrogen; Water; Hexadecanoate (n-C16:0); hexanesulfonate; Hg2+; L-histidine; Hesperetin; Hesperetin 3,7-Diglucuronide; Hesperetin 3-O-Glucuronide (Aglycone Of Hesperidin); Hesperetin 3-O-Sulfate; Hesperetin 3-O-Glucuronide 7-Sulfate; Hesperetin 7-O-Glucuronide (Aglycone Of Hesperidin); Hesperetin 7-O-Sulfate; Hesperetin 7-O-Glucuronide 3-Sulfate; Hypoxanthine; ibuprofen-S; ibuprofen acyl glucuronide; L-Idonate; L-isoleucine; Indomethacin; Indomethacin Glucuronide; indole-3-acetate; Indole; Inosine; Indinavir; Indanyl Glucuronide M1; Isethionic acid; Isoniazid; Isosorbide 5-Mononitrate; Isosorbide 5-Mononitrate 2-Beta-D-Glucuronide; potassium; Ketoprofen (2-(3-Benzoylphenyl)Propionic Acid); Ketoprofen Glucuronide; D-lactate; L-lactate; Lactulose; Lactose; L-leucine; Losartan-E3174/ losartan-M6; Losartan; Losartan-N1-glucuronide; Losartan-M4 (glucuronide derivative); Losartan-N2-glucuronide / Losartan-M7; L-lysine; L-malate; Maltose; Maltohexaose; maltotriose; D-Mannose; D-Mannose 6-phosphate; mannotriose (beta-1,4); Midazolam; Midazolam Glucuronide; Midazolam-Glucuronide; Melibiose; methanol; D-Methionine; L-methionine; L-methionyl-L-alanine; L-methionine-R-sulfoxide; L-Methionine Sulfoxide; magnesium; Misonidazole; Misonidazole Glucuronide; Mn2+; D-Mannitol; 3-(n-Morpholino)Propanesulfonic Acid; Menaquinone 7; Menaquinone 8; Morphine; Morphine 3-Glucuronide; Morphine 6-Glucuronide; methanesulfonate; Metronidazole; Metronidazole Beta-D-Glucuronide; Sodium; Nicotinate; Nicotinamide; Nitrosochloramphenicol; Ammonium; NMN; Nitrite; Nitrate; Nisoldipine (M5); Nisoldipine (M5) Glucuronide; Norverapamil; Norverapamil Glucuronide; Nitrazepam, Benzalin, Neozepam; O2; octadecanoate (n-C18:0); O-Desmethylepigalantamine; O-Desmethylepigalantamine Glucuronide; O-Desmethylgalantamine; O-Desmethylgalantamine Glucuronide; Etravarine Monohydroxylated (M1, M2, M3); Etravarine Monohydroxylated Glucuronide (M7); P-Hydroxyphenobarbital; Phenobarbital O-Glucuronide; Ornithine; oxalate(2-); phenylacetate; Lead; p-Cresol; L-phenylalanine; Protoheme; p-hydroxyphenylpropionic acid; 3-(3-Hydroxyphenyl)Propionate Glucuronide; Phenacetin Glucuronide; hydrogenphosphate; Pimelate; (R)-Pantothenate; Propionate; Diphosphate; Phenylpropanoate; L-proline; Probenecid; Probenecid Acyl Beta-D-Glucuronide; Prontosil; Prontosil Glucuronide; Propranolol; Propranolol Glucuronide; Paroxetine Mi; Paroxetine Mii; Paroxetine Mii Glucuronide; Paroxetine Mi Glucuronide; Putrescine; pitavastatin; pitavastatin-glucuronide; pravastatin; pravastatin glucuronide; Pyridoxamine; Pyridoxal; Pyridoxine; R406; Lactam N-Glucuronide Of R406; R529; Glucuronide R529.

Boundary reactions, extracellular space, both ways: R788 (Fostamatinib); Regorafenib; regorafenib-N-ß-glucuronide; Repaglinide; Repaglinide Acyl-Beta-D-Glucuronide; D-ribose; Riboflavin; L-Rhamnose; SKF 104557 (N-Despropyl Ropinirole); SKF 104557 Carbamyl Glucuronide; SKF 96990; SKF 96990 Glucuronide; Hydroxy Ropinirole; SKF 89124 Glucuronide; rosuvastatin; rosuvastatin-glucuronide; Salicin; Sb-611855 (Intermediate Of M3); Sb_Y (Intermediate Of M4); D-glucitol; SCH 488128; SCH 57871; SCH 57871 Glucuronide; selenate; selenite; D-serine; L-serine; Nw 1689 (N-Dealkylated Safinamide); Nw 1689 Acyl Glucuronide; Sulfathiazole; Sulfathiazole Glucuronide; Siroheme; simvastatin-acyl-glucuronide; 2-Sulfamoylacetylphenol; 2-Sulfamoylacetylphenol Glucuronide; simvastatin dihydroxy acid form; SN-38; SN38 glucuronide; sulfate; Spermidine; Sulfinpyrazone; Sulfinpyrazone Glucuronide; Sulfinpyrazone Sulfone; Sulfinpyrazone Sulfone Glucuronide; Sitagliptin; Sitagliptin M3 (Ether Glucuronide Conjugate Of A Hydroxylated Derivative); Sitagliptin M4 (N-Carbomyl Glucuronide Conjugate); Stachyose; Succinate; Sucrose; sulfoacetate; D-Tagaturonate; N-(2-Methyl-3-Chlorophenyl)-Anthranilic Acid; Taurine; taurocholate; taurochenodeoxycholate; Taurodeoxycholic acid; Troglitazone; Troglitazone Glucuronide; 5,6,7,8-Tetrahydrofolate; Thiamin; L-threonine; thiomethyl-sulphoxide-conjugate-acetaminophen; Thymidine; Tolfenamic Acid; Tolfenamic Acid 1A; Tolfenamic Acid 1B; Tolfenamic Acid 1X; Tolfenamic Acid 2; Tolfenamic Acid 2A; Tolfenamic Acid 3; Tolfenamic Acid 4; N-(2-Hydroxymethyl-3-Chlorophenyl)-Anthranilic Acid; N-(2-Hydroxymethyl-3-Chloro-4-Hydroxyphenyl)-Anthranilic Acid; N-(2-Formyl-3-Chlorophenyl) Anthranilic Acid; N-(2-Methyl-3- Chloro-4-Hydroxyphenyl)-Anthranilic Acid; Tolfenamic Acid M4A; N-(2-Methyl-3-Chloro-5-Hydroxyphenyl)-Anthranilic Acid; Tolfenamic Acid M5A; Tolfenamic Acid M5B; N-(2-Carboxy-3-Chlorophenyl)-Anthranilic Acid; N-(2-Methyl-3-Chloro-4-Metoxyphenyl)-Anthranilic Acid; Telmisartan; Telmisartan Glucuronide; trimethylamine; thiomethyl-conjugate-acetaminophen; Trimethylamine N-oxide; Tolcapone; Tolcapone N-Acetyl Amino Metabolite; Tolcapone N-Acetyl Amino Glucuronide; Tolcapone Amine Derivative; Tolcapone Amine Glucuronide; Tolcapone 3-Beta-D-Glucuronide; Tempol 1-O-Glucuronide And 4-O-Glucoside; Tempol 4-O-Glucoside; Tempol 4-O-Glucuronide; Tempol Hydroxylamine; Trehalose; L-tryptophan; thiomethyl-sulphoxide-acetaminophen-glucuronide; thiosulfate(2-); tetradecanoate (n-C14:0); L-tyrosine; uracil; Uridine; L-valine; Xanthine; aldehydo-D-xylose; Zinc.

Subsystem: Exchange/demand reaction